One subsystem of Nitrobacter_winogradskyi_Nb-255_SEED_model (chaplenf/microBiome-v2.1), a genome-scale metabolic model of Nitrobacter winogradskyi: 11 reactions and 6 genes.
The model file names no subsystems; reactions are grouped by the subsystem or pathway that their identifiers have in BiGG, VMH, KEGG or MetaCyc, so a group may be only a fragment of its pathway.

reaction | equation | compartment | EC | gene rule | PMID
Palmitoyl-CoA:oxygen 2-oxidoreductase | FADH2 + (2E)-Hexadecenoyl-CoA → FAD + Palmitoyl-CoA | cytosol | 1.3.3.6, 1.3.8.9, 1.3.99.- | - | -
Octanoyl-CoA:oxygen 2-oxidoreductase | FAD + Octanoyl-CoA ⇌ FADH2 + (2E)-Octenoyl-CoA | cytosol | 1.3.3.6, 1.3.99.-, 1.3.99.13 | - | -
Lauroyl-CoA:(acceptor) 2,3-oxidoreductase | FAD + Lauroyl-CoA ⇌ FADH2 + (2E)-Dodecenoyl-CoA | cytosol | 1.3.3.6, 1.3.99.-, 1.3.99.13 | - | -
Tetradecanoyl-CoA:(acceptor) 2,3-oxidoreductase | FADH2 + (2E)-Tetradecenoyl-CoA → FAD + Myristoyl-CoA | cytosol | 1.3.3.6, 1.3.99.-, 1.3.99.13 | - | -
Hexanoyl-CoA:(acceptor) 2,3-oxidoreductase | FADH2 + (2E)-Hexenoyl-CoA → FAD + Hexanoyl-CoA | cytosol | 1.3.3.6, 1.3.8.1, 1.3.99.- | - | -
Decanoyl-CoA:(acceptor) 2,3-oxidoreductase | FADH2 + (2E)-Decenoyl-CoA → FAD + Decanoyl-CoA | cytosol | 1.3.3.6, 1.3.99.-, 1.3.99.13 | - | -
Acetyl-CoA:acetyl-CoA C-acetyltransferase | 2 Acetyl-CoA ⇌ CoA + Acetoacetyl-CoA | cytosol | 2.3.1.9 | (peg.3067) or (peg.748) | -
(S)-3-Hydroxybutanoyl-CoA hydro-lyase | (S)-3-Hydroxybutyryl-CoA ⇌ H2O + Crotonyl-CoA | cytosol | 4.2.1.17 | (peg.3002) or (peg.314) | -
Butanoyl-CoA:oxygen 2-oxidoreductase | FAD + Butyryl-CoA → Crotonyl-CoA + FADH2 | cytosol | 1.3.3.6 | peg.3027 | -
(S)-3-Hydroxybutanoyl-CoA 3-epimerase | (S)-3-Hydroxybutyryl-CoA ⇌ (R)-3-Hydroxybutanoyl-CoA | cytosol | 5.1.2.3 | peg.3002 | -
(S)-3-Hydroxybutanoyl-CoA:NAD+ oxidoreductase | NAD + (S)-3-Hydroxybutyryl-CoA → NADH + H+ + Acetoacetyl-CoA | cytosol | 1.1.1.35 | (peg.3002) or (peg.990) | -

Subsystem: Fatty Acid Degradation